modelKMX_COL (edkerk/pcSecYeastSpecies): Reactions with no subsystem (part 52 of 107)
Organism: an organism or community that the file does not name
17128 reactions and 738 genes.

reaction | equation | compartment | EC | gene rule | PMID
r_0839_rvs_complex_formation | KLMA 40198 folding → r 0839 rvs complex | cytoplasm | - | - | -
r_0840_fwd_complex_formation | KLMA 60029 folding → r 0840 fwd complex | cytoplasm | - | - | -
r_0840_rvs_complex_formation | KLMA 60029 folding → r 0840 rvs complex | cytoplasm | - | - | -
r_0841_complex_formation | KLMA 70385 folding → r 0841 complex | cytoplasm | - | - | -
r_0844_complex_formation | KLMA 40378 folding → r 0844 complex | cytoplasm | - | - | -
r_0845_complex_formation | KLMA 40378 folding → r 0845 complex | cytoplasm | - | - | -
r_0846_complex_formation | KLMA 60176 folding → r 0846 complex | cytoplasm | - | - | -
r_0848_fwd_complex_formation | KLMA 10682 folding → r 0848 fwd complex | cytoplasm | - | - | -
r_0848_rvs_complex_formation | KLMA 10682 folding → r 0848 rvs complex | cytoplasm | - | - | -
r_0849_1_complex_formation | KLMA 20354 folding → r 0849 1 complex | cytoplasm | - | - | -
r_0849_2_complex_formation | KLMA 80406 folding → r 0849 2 complex | cytoplasm | - | - | -
r_0850_1_complex_formation | KLMA 10483 folding → r 0850 1 complex | cytoplasm | - | - | -
r_0852_complex_formation | KLMA 80348 folding → r 0852 complex | cytoplasm | - | - | -
r_0853_fwd_complex_formation | KLMA 10682 folding → r 0853 fwd complex | cytoplasm | - | - | -
r_0853_rvs_complex_formation | KLMA 10682 folding → r 0853 rvs complex | cytoplasm | - | - | -
r_0854_1_complex_formation | KLMA 60032 folding → r 0854 1 complex | cytoplasm | - | - | -
r_0854_2_complex_formation | KLMA 30641 folding → r 0854 2 complex | cytoplasm | - | - | -
r_0857_2_complex_formation | KLMA 40007 folding → r 0857 2 complex | cytoplasm | - | - | -
r_0857_3_complex_formation | KLMA 40018 folding → r 0857 3 complex | cytoplasm | - | - | -
r_0858_1_fwd_complex_formation | KLMA 10673 folding → r 0858 1 fwd complex | cytoplasm | - | - | -
r_0858_1_rvs_complex_formation | KLMA 10673 folding → r 0858 1 rvs complex | cytoplasm | - | - | -
r_0858_2_fwd_complex_formation | KLMA 20407 folding → r 0858 2 fwd complex | cytoplasm | - | - | -
r_0858_2_rvs_complex_formation | KLMA 20407 folding → r 0858 2 rvs complex | cytoplasm | - | - | -
r_0859_1_complex_formation | KLMA 30403 folding → r 0859 1 complex | cytoplasm | - | - | -
r_0859_2_complex_formation | KLMA 50349 folding → r 0859 2 complex | cytoplasm | - | - | -
r_0861_2_complex_formation | KLMA 30149 folding → r 0861 2 complex | cytoplasm | - | - | -
r_0862_2_complex_formation | KLMA 30149 folding → r 0862 2 complex | cytoplasm | - | - | -
r_0864_complex_formation | KLMA 20370 folding → r 0864 complex | cytoplasm | - | - | -
r_0865_complex_formation | KLMA 30154 folding → r 0865 complex | cytoplasm | - | - | -
r_0925_1_complex_formation | KLMA 40487 folding → r 0925 1 complex | cytoplasm | - | - | -
r_0925_2_complex_formation | KLMA 20566 folding → r 0925 2 complex | cytoplasm | - | - | -
r_0926_1_complex_formation | KLMA 40487 folding → r 0926 1 complex | cytoplasm | - | - | -
r_0926_2_complex_formation | KLMA 20566 folding → r 0926 2 complex | cytoplasm | - | - | -
r_0927_complex_formation | KLMA 40552 folding → r 0927 complex | cytoplasm | - | - | -
r_0928_complex_formation | KLMA 30047 folding → r 0928 complex | cytoplasm | - | - | -
r_0929_complex_formation | KLMA 40552 folding → r 0929 complex | cytoplasm | - | - | -
r_0930_complex_formation | KLMA 30047 folding → r 0930 complex | cytoplasm | - | - | -
r_0931_1_fwd_complex_formation | KLMA 60222 folding → r 0931 1 fwd complex | cytoplasm | - | - | -
r_0931_1_rvs_complex_formation | KLMA 60222 folding → r 0931 1 rvs complex | cytoplasm | - | - | -
r_0932_complex_formation | KLMA 50467 folding → r 0932 complex | cytoplasm | - | - | -
r_0934_complex_formation | KLMA 70404 folding → r 0934 complex | cytoplasm | - | - | -
r_0935_complex_formation | KLMA 70349 folding → r 0935 complex | cytoplasm | - | - | -
r_0936_2_complex_formation | KLMA 80301 folding → r 0936 2 complex | cytoplasm | - | - | -
r_0937_complex_formation | KLMA 30523 folding → r 0937 complex | cytoplasm | - | - | -
r_0938_complex_formation | KLMA 20629 folding → r 0938 complex | cytoplasm | - | - | -
r_0939_complex_formation | KLMA 50270 folding → r 0939 complex | cytoplasm | - | - | -
r_0940_fwd_complex_formation | KLMA 50270 folding → r 0940 fwd complex | cytoplasm | - | - | -
r_0940_rvs_complex_formation | KLMA 50270 folding → r 0940 rvs complex | cytoplasm | - | - | -
r_0941_fwd_complex_formation | KLMA 40225 folding → r 0941 fwd complex | cytoplasm | - | - | -
r_0941_rvs_complex_formation | KLMA 40225 folding → r 0941 rvs complex | cytoplasm | - | - | -
r_0942_fwd_complex_formation | KLMA 40225 folding → r 0942 fwd complex | cytoplasm | - | - | -
r_0942_rvs_complex_formation | KLMA 40225 folding → r 0942 rvs complex | cytoplasm | - | - | -
r_0943_fwd_complex_formation | KLMA 60282 folding → r 0943 fwd complex | cytoplasm | - | - | -
r_0943_rvs_complex_formation | KLMA 60282 folding → r 0943 rvs complex | cytoplasm | - | - | -
r_0944_1_complex_formation | KLMA 10714 folding → r 0944 1 complex | cytoplasm | - | - | -
r_0944_2_complex_formation | KLMA 30504 folding → r 0944 2 complex | cytoplasm | - | - | -
r_0945_complex_formation | KLMA 50241 folding → r 0945 complex | cytoplasm | - | - | -
r_0946_complex_formation | KLMA 30365 folding → r 0946 complex | cytoplasm | - | - | -
r_0947_1_complex_formation | KLMA 70278 folding → r 0947 1 complex | cytoplasm | - | - | -
r_0947_2_complex_formation | KLMA 50241 folding → r 0947 2 complex | cytoplasm | - | - | -
r_0948_1_complex_formation | KLMA 10714 folding → r 0948 1 complex | cytoplasm | - | - | -
r_0948_2_complex_formation | KLMA 30504 folding → r 0948 2 complex | cytoplasm | - | - | -
r_0949_1_complex_formation | KLMA 10714 folding → r 0949 1 complex | cytoplasm | - | - | -
r_0949_2_complex_formation | KLMA 30504 folding → r 0949 2 complex | cytoplasm | - | - | -
r_0950_complex_formation | KLMA 30726 folding → r 0950 complex | cytoplasm | - | - | -
r_0951_complex_formation | KLMA 70102 folding → r 0951 complex | cytoplasm | - | - | -
r_0954_complex_formation | KLMA 30282 folding → r 0954 complex | cytoplasm | - | - | -
r_0955_complex_formation | KLMA 40046 folding → r 0955 complex | cytoplasm | - | - | -
r_0956_complex_formation | KLMA 50347 folding → r 0956 complex | cytoplasm | - | - | -
r_0957_complex_formation | KLMA 50347 folding → r 0957 complex | cytoplasm | - | - | -
r_0958_complex_formation | KLMA 40268 folding → r 0958 complex | cytoplasm | - | - | -
r_0961_fwd_complex_formation | KLMA 70249 folding → r 0961 fwd complex | cytoplasm | - | - | -
r_0961_rvs_complex_formation | KLMA 70249 folding → r 0961 rvs complex | cytoplasm | - | - | -
r_0962_fwd_complex_formation | KLMA 70249 folding → r 0962 fwd complex | cytoplasm | - | - | -
r_0962_rvs_complex_formation | KLMA 70249 folding → r 0962 rvs complex | cytoplasm | - | - | -
r_0963_1_complex_formation | KLMA 30643 folding → r 0963 1 complex | cytoplasm | - | - | -
r_0964_complex_formation | KLMA 60261 folding → r 0964 complex | cytoplasm | - | - | -
r_0966_complex_formation | KLMA 40046 folding → r 0966 complex | cytoplasm | - | - | -
r_0967_1_complex_formation | KLMA 30643 folding → r 0967 1 complex | cytoplasm | - | - | -
r_0968_complex_formation | KLMA 60261 folding → r 0968 complex | cytoplasm | - | - | -
r_0975_complex_formation | KLMA 80200 folding → r 0975 complex | cytoplasm | - | - | -
r_0977_1_complex_formation | KLMA 60162 folding → r 0977 1 complex | cytoplasm | - | - | -
r_0977_2_complex_formation | KLMA 30254 folding → r 0977 2 complex | cytoplasm | - | - | -
r_0978_complex_formation | KLMA 80113 folding → r 0978 complex | cytoplasm | - | - | -
r_0979_complex_formation | KLMA 80113 folding → r 0979 complex | cytoplasm | - | - | -
r_0980_2_fwd_complex_formation | KLMA 20832 folding → r 0980 2 fwd complex | cytoplasm | - | - | -
r_0980_2_rvs_complex_formation | KLMA 20832 folding → r 0980 2 rvs complex | cytoplasm | - | - | -
r_0980_3_fwd_complex_formation | KLMA 50636 folding → r 0980 3 fwd complex | cytoplasm | - | - | -
r_0980_3_rvs_complex_formation | KLMA 50636 folding → r 0980 3 rvs complex | cytoplasm | - | - | -
r_0981_complex_formation | KLMA 60514 folding → r 0981 complex | cytoplasm | - | - | -
r_0982_2_complex_formation | KLMA 20831 folding → r 0982 2 complex | cytoplasm | - | - | -
r_0982_3_complex_formation | KLMA 50635 folding → r 0982 3 complex | cytoplasm | - | - | -
r_0983_fwd_complex_formation | KLMA 40526 folding → r 0983 fwd complex | cytoplasm | - | - | -
r_0983_rvs_complex_formation | KLMA 40526 folding → r 0983 rvs complex | cytoplasm | - | - | -
r_0984_fwd_complex_formation | KLMA 40526 folding → r 0984 fwd complex | cytoplasm | - | - | -
r_0984_rvs_complex_formation | KLMA 40526 folding → r 0984 rvs complex | cytoplasm | - | - | -
r_0988_complex_formation | KLMA 10488 folding → r 0988 complex | cytoplasm | - | - | -
r_0989_1_fwd_complex_formation | KLMA 30111 folding → r 0989 1 fwd complex | cytoplasm | - | - | -
r_0989_1_rvs_complex_formation | KLMA 30111 folding → r 0989 1 rvs complex | cytoplasm | - | - | -
r_0990_complex_formation | KLMA 70193 folding → r 0990 complex | cytoplasm | - | - | -
r_0991_1_complex_formation | KLMA 30111 folding → r 0991 1 complex | cytoplasm | - | - | -
r_0997_complex_formation | KLMA 10488 folding → r 0997 complex | cytoplasm | - | - | -
r_0998_complex_formation | KLMA 10488 folding → r 0998 complex | cytoplasm | - | - | -
r_0999_complex_formation | KLMA 10488 folding → r 0999 complex | cytoplasm | - | - | -
r_1000_complex_formation | KLMA 10481 folding → r 1000 complex | cytoplasm | - | - | -
r_1001_1_fwd_complex_formation | KLMA 30111 folding → r 1001 1 fwd complex | cytoplasm | - | - | -
r_1001_1_rvs_complex_formation | KLMA 30111 folding → r 1001 1 rvs complex | cytoplasm | - | - | -
r_1008_1_complex_formation | KLMA 60087 folding → r 1008 1 complex | cytoplasm | - | - | -
r_1009_1_complex_formation | KLMA 60087 folding → r 1009 1 complex | cytoplasm | - | - | -
r_1011_1_fwd_complex_formation | KLMA 60087 folding → r 1011 1 fwd complex | cytoplasm | - | - | -
r_1011_1_rvs_complex_formation | KLMA 60087 folding → r 1011 1 rvs complex | cytoplasm | - | - | -
r_1012_1_fwd_complex_formation | KLMA 60087 folding → r 1012 1 fwd complex | cytoplasm | - | - | -
r_1012_1_rvs_complex_formation | KLMA 60087 folding → r 1012 1 rvs complex | cytoplasm | - | - | -
r_1013_1_fwd_complex_formation | KLMA 60087 folding → r 1013 1 fwd complex | cytoplasm | - | - | -
r_1013_1_rvs_complex_formation | KLMA 60087 folding → r 1013 1 rvs complex | cytoplasm | - | - | -
r_1014_1_fwd_complex_formation | KLMA 60087 folding → r 1014 1 fwd complex | cytoplasm | - | - | -
r_1014_1_rvs_complex_formation | KLMA 60087 folding → r 1014 1 rvs complex | cytoplasm | - | - | -
r_1018_complex_formation | KLMA 10513 folding → r 1018 complex | cytoplasm | - | - | -
r_1019_complex_formation | KLMA 30650 folding → r 1019 complex | cytoplasm | - | - | -
r_1020_1_fwd_complex_formation | KLMA 60378 folding → r 1020 1 fwd complex | cytoplasm | - | - | -
r_1020_1_rvs_complex_formation | KLMA 60378 folding → r 1020 1 rvs complex | cytoplasm | - | - | -
r_1020_2_fwd_complex_formation | KLMA 20276 folding → r 1020 2 fwd complex | cytoplasm | - | - | -
r_1020_2_rvs_complex_formation | KLMA 20276 folding → r 1020 2 rvs complex | cytoplasm | - | - | -
r_1021_1_fwd_complex_formation | KLMA 40102 folding → r 1021 1 fwd complex | cytoplasm | - | - | -
r_1021_1_rvs_complex_formation | KLMA 40102 folding → r 1021 1 rvs complex | cytoplasm | - | - | -
r_1021_2_fwd_complex_formation | KLMA 40220 folding → r 1021 2 fwd complex | cytoplasm | - | - | -
r_1021_2_rvs_complex_formation | KLMA 40220 folding → r 1021 2 rvs complex | cytoplasm | - | - | -
r_1021_3_fwd_complex_formation | KLMA 80306 folding → r 1021 3 fwd complex | cytoplasm | - | - | -
r_1021_3_rvs_complex_formation | KLMA 80306 folding → r 1021 3 rvs complex | cytoplasm | - | - | -
r_1021_6_fwd_complex_formation | KLMA 50315 folding → r 1021 6 fwd complex | cytoplasm | - | - | -
r_1021_6_rvs_complex_formation | KLMA 50315 folding → r 1021 6 rvs complex | cytoplasm | - | - | -
r_1026_complex_formation | KLMA 20290 folding → r 1026 complex | cytoplasm | - | - | -
r_1027_complex_formation | KLMA 30526 folding → r 1027 complex | cytoplasm | - | - | -
r_1031_complex_formation | KLMA 30250 folding → r 1031 complex | cytoplasm | - | - | -
r_1032_complex_formation | KLMA 20181 folding → r 1032 complex | cytoplasm | - | - | -
r_1033_complex_formation | KLMA 40115 folding → r 1033 complex | cytoplasm | - | - | -
r_1034_complex_formation | KLMA 40115 folding → r 1034 complex | cytoplasm | - | - | -
r_1037_1_complex_formation | KLMA 30709 folding → r 1037 1 complex | cytoplasm | - | - | -
r_1040_1_fwd_complex_formation | KLMA 20153 folding → r 1040 1 fwd complex | cytoplasm | - | - | -
r_1040_1_rvs_complex_formation | KLMA 20153 folding → r 1040 1 rvs complex | cytoplasm | - | - | -
r_1040_3_fwd_complex_formation | KLMA 20259 folding → r 1040 3 fwd complex | cytoplasm | - | - | -
r_1040_3_rvs_complex_formation | KLMA 20259 folding → r 1040 3 rvs complex | cytoplasm | - | - | -
r_1040_4_fwd_complex_formation | KLMA 50151 folding → r 1040 4 fwd complex | cytoplasm | - | - | -
r_1040_4_rvs_complex_formation | KLMA 50151 folding → r 1040 4 rvs complex | cytoplasm | - | - | -
r_1054_complex_formation | KLMA 20246 folding → r 1054 complex | cytoplasm | - | - | -
r_1055_fwd_complex_formation | KLMA 50036 folding → r 1055 fwd complex | cytoplasm | - | - | -
r_1055_rvs_complex_formation | KLMA 50036 folding → r 1055 rvs complex | cytoplasm | - | - | -
r_1056_1_complex_formation | KLMA 10752 folding → r 1056 1 complex | cytoplasm | - | - | -
r_1057_1_complex_formation | KLMA 10752 folding → r 1057 1 complex | cytoplasm | - | - | -
r_1058_complex_formation | KLMA 10752 folding → r 1058 complex | cytoplasm | - | - | -
r_1060_complex_formation | KLMA 40418 folding → r 1060 complex | cytoplasm | - | - | -
r_1063_fwd_complex_formation | KLMA 40426 folding → r 1063 fwd complex | cytoplasm | - | - | -
r_1063_rvs_complex_formation | KLMA 40426 folding → r 1063 rvs complex | cytoplasm | - | - | -
r_1064_fwd_complex_formation | KLMA 40426 folding → r 1064 fwd complex | cytoplasm | - | - | -
r_1064_rvs_complex_formation | KLMA 40426 folding → r 1064 rvs complex | cytoplasm | - | - | -
r_1069_complex_formation | KLMA 60469 folding → r 1069 complex | cytoplasm | - | - | -
r_1071_fwd_complex_formation | KLMA 50488 folding → r 1071 fwd complex | cytoplasm | - | - | -
r_1071_rvs_complex_formation | KLMA 50488 folding → r 1071 rvs complex | cytoplasm | - | - | -
r_1072_1_fwd_complex_formation | KLMA 30099 folding → r 1072 1 fwd complex | cytoplasm | - | - | -
r_1072_1_rvs_complex_formation | KLMA 30099 folding → r 1072 1 rvs complex | cytoplasm | - | - | -
r_1072_2_fwd_complex_formation | KLMA 80051 folding → r 1072 2 fwd complex | cytoplasm | - | - | -
r_1072_2_rvs_complex_formation | KLMA 80051 folding → r 1072 2 rvs complex | cytoplasm | - | - | -
r_1073_1_complex_formation | KLMA 50608 folding → r 1073 1 complex | cytoplasm | - | - | -
r_1074_1_complex_formation | KLMA 50608 folding → r 1074 1 complex | cytoplasm | - | - | -
r_1075_1_fwd_complex_formation | KLMA 50328 folding → r 1075 1 fwd complex | cytoplasm | - | - | -
r_1075_1_rvs_complex_formation | KLMA 50328 folding → r 1075 1 rvs complex | cytoplasm | - | - | -
r_1075_2_fwd_complex_formation | KLMA 20827 folding → r 1075 2 fwd complex | cytoplasm | - | - | -
r_1075_2_rvs_complex_formation | KLMA 20827 folding → r 1075 2 rvs complex | cytoplasm | - | - | -
r_1075_3_fwd_complex_formation | KLMA 20834 folding → r 1075 3 fwd complex | cytoplasm | - | - | -
r_1075_3_rvs_complex_formation | KLMA 20834 folding → r 1075 3 rvs complex | cytoplasm | - | - | -
r_1075_4_fwd_complex_formation | KLMA 80318 folding → r 1075 4 fwd complex | cytoplasm | - | - | -
r_1075_4_rvs_complex_formation | KLMA 80318 folding → r 1075 4 rvs complex | cytoplasm | - | - | -
r_1077_fwd_complex_formation | KLMA 20377 folding → r 1077 fwd complex | cytoplasm | - | - | -
r_1077_rvs_complex_formation | KLMA 20377 folding → r 1077 rvs complex | cytoplasm | - | - | -
r_1078_fwd_complex_formation | KLMA 20377 folding → r 1078 fwd complex | cytoplasm | - | - | -
r_1078_rvs_complex_formation | KLMA 20377 folding → r 1078 rvs complex | cytoplasm | - | - | -
r_1079_fwd_complex_formation | KLMA 20377 folding → r 1079 fwd complex | cytoplasm | - | - | -
r_1079_rvs_complex_formation | KLMA 20377 folding → r 1079 rvs complex | cytoplasm | - | - | -
r_1080_fwd_complex_formation | KLMA 20377 folding → r 1080 fwd complex | cytoplasm | - | - | -
r_1080_rvs_complex_formation | KLMA 20377 folding → r 1080 rvs complex | cytoplasm | - | - | -
r_1082_1_fwd_complex_formation | KLMA 50328 folding → r 1082 1 fwd complex | cytoplasm | - | - | -
r_1082_1_rvs_complex_formation | KLMA 50328 folding → r 1082 1 rvs complex | cytoplasm | - | - | -
r_1082_2_fwd_complex_formation | KLMA 20827 folding → r 1082 2 fwd complex | cytoplasm | - | - | -
r_1082_2_rvs_complex_formation | KLMA 20827 folding → r 1082 2 rvs complex | cytoplasm | - | - | -
r_1082_3_fwd_complex_formation | KLMA 20834 folding → r 1082 3 fwd complex | cytoplasm | - | - | -
r_1082_3_rvs_complex_formation | KLMA 20834 folding → r 1082 3 rvs complex | cytoplasm | - | - | -
r_1082_4_fwd_complex_formation | KLMA 80318 folding → r 1082 4 fwd complex | cytoplasm | - | - | -
r_1082_4_rvs_complex_formation | KLMA 80318 folding → r 1082 4 rvs complex | cytoplasm | - | - | -
r_1083_4_fwd_complex_formation | KLMA 10742 folding → r 1083 4 fwd complex | cytoplasm | - | - | -
r_1083_4_rvs_complex_formation | KLMA 10742 folding → r 1083 4 rvs complex | cytoplasm | - | - | -
r_1083_5_fwd_complex_formation | KLMA 20672 folding → r 1083 5 fwd complex | cytoplasm | - | - | -
r_1083_5_rvs_complex_formation | KLMA 20672 folding → r 1083 5 rvs complex | cytoplasm | - | - | -
r_1084_1_fwd_complex_formation | KLMA 40102 folding → r 1084 1 fwd complex | cytoplasm | - | - | -
r_1084_1_rvs_complex_formation | KLMA 40102 folding → r 1084 1 rvs complex | cytoplasm | - | - | -
r_1084_2_fwd_complex_formation | KLMA 40220 folding → r 1084 2 fwd complex | cytoplasm | - | - | -
r_1084_2_rvs_complex_formation | KLMA 40220 folding → r 1084 2 rvs complex | cytoplasm | - | - | -
r_1084_3_fwd_complex_formation | KLMA 80306 folding → r 1084 3 fwd complex | cytoplasm | - | - | -
r_1084_3_rvs_complex_formation | KLMA 80306 folding → r 1084 3 rvs complex | cytoplasm | - | - | -
r_1084_5_fwd_complex_formation | KLMA 80339 folding → r 1084 5 fwd complex | cytoplasm | - | - | -
r_1084_5_rvs_complex_formation | KLMA 80339 folding → r 1084 5 rvs complex | cytoplasm | - | - | -
r_1084_6_fwd_complex_formation | KLMA 60425 folding → r 1084 6 fwd complex | cytoplasm | - | - | -
r_1084_6_rvs_complex_formation | KLMA 60425 folding → r 1084 6 rvs complex | cytoplasm | - | - | -
r_1089_complex_formation | KLMA 50619 folding → r 1089 complex | cytoplasm | - | - | -
r_1090_1_complex_formation | KLMA 10464 folding → r 1090 1 complex | cytoplasm | - | - | -
r_1090_2_complex_formation | KLMA 20781 folding → r 1090 2 complex | cytoplasm | - | - | -
r_1090_4_complex_formation | KLMA 40153 folding → r 1090 4 complex | cytoplasm | - | - | -
r_1091_4_fwd_complex_formation | KLMA 10742 folding → r 1091 4 fwd complex | cytoplasm | - | - | -
r_1091_4_rvs_complex_formation | KLMA 10742 folding → r 1091 4 rvs complex | cytoplasm | - | - | -
r_1091_5_fwd_complex_formation | KLMA 20672 folding → r 1091 5 fwd complex | cytoplasm | - | - | -
r_1091_5_rvs_complex_formation | KLMA 20672 folding → r 1091 5 rvs complex | cytoplasm | - | - | -
r_1092_4_fwd_complex_formation | KLMA 10742 folding → r 1092 4 fwd complex | cytoplasm | - | - | -
r_1092_4_rvs_complex_formation | KLMA 10742 folding → r 1092 4 rvs complex | cytoplasm | - | - | -
r_1092_5_fwd_complex_formation | KLMA 20672 folding → r 1092 5 fwd complex | cytoplasm | - | - | -
r_1092_5_rvs_complex_formation | KLMA 20672 folding → r 1092 5 rvs complex | cytoplasm | - | - | -
r_1093_4_fwd_complex_formation | KLMA 10742 folding → r 1093 4 fwd complex | cytoplasm | - | - | -
r_1093_4_rvs_complex_formation | KLMA 10742 folding → r 1093 4 rvs complex | cytoplasm | - | - | -
r_1093_5_fwd_complex_formation | KLMA 20672 folding → r 1093 5 fwd complex | cytoplasm | - | - | -
r_1093_5_rvs_complex_formation | KLMA 20672 folding → r 1093 5 rvs complex | cytoplasm | - | - | -
r_1094_4_fwd_complex_formation | KLMA 10742 folding → r 1094 4 fwd complex | cytoplasm | - | - | -
r_1094_4_rvs_complex_formation | KLMA 10742 folding → r 1094 4 rvs complex | cytoplasm | - | - | -
r_1094_5_fwd_complex_formation | KLMA 20672 folding → r 1094 5 fwd complex | cytoplasm | - | - | -
r_1094_5_rvs_complex_formation | KLMA 20672 folding → r 1094 5 rvs complex | cytoplasm | - | - | -
r_1096_1_fwd_complex_formation | KLMA 50229 folding → r 1096 1 fwd complex | cytoplasm | - | - | -
r_1096_1_rvs_complex_formation | KLMA 50229 folding → r 1096 1 rvs complex | cytoplasm | - | - | -
r_1096_2_fwd_complex_formation | KLMA 60464 folding → r 1096 2 fwd complex | cytoplasm | - | - | -
r_1096_2_rvs_complex_formation | KLMA 60464 folding → r 1096 2 rvs complex | cytoplasm | - | - | -
r_1099_complex_formation | KLMA 70127 folding → r 1099 complex | cytoplasm | - | - | -
r_1100_complex_formation | KLMA 70127 folding → r 1100 complex | cytoplasm | - | - | -
r_1101_2_complex_formation | KLMA 30211 folding → r 1101 2 complex | cytoplasm | - | - | -
r_1104_complex_formation | KLMA 40191 folding → r 1104 complex | cytoplasm | - | - | -
r_1105_complex_formation | KLMA 80312 folding → r 1105 complex | cytoplasm | - | - | -
r_1106_1_complex_formation | KLMA 40122 folding → r 1106 1 complex | cytoplasm | - | - | -
r_1107_1_complex_formation | KLMA 10483 folding → r 1107 1 complex | cytoplasm | - | - | -
r_1108_1_complex_formation | KLMA 20493 folding → r 1108 1 complex | cytoplasm | - | - | -
r_1108_2_complex_formation | KLMA 60301 folding → r 1108 2 complex | cytoplasm | - | - | -
r_1110_2_complex_formation | KLMA 10524 folding → r 1110 2 complex | cytoplasm | - | - | -
r_1111_2_complex_formation | KLMA 60476 folding → r 1111 2 complex | cytoplasm | - | - | -
r_1113_1_complex_formation | KLMA 10670 folding → r 1113 1 complex | cytoplasm | - | - | -
r_1119_fwd_complex_formation | KLMA 70371 folding → r 1119 fwd complex | cytoplasm | - | - | -
r_1119_rvs_complex_formation | KLMA 70371 folding → r 1119 rvs complex | cytoplasm | - | - | -
r_1120_2_fwd_complex_formation | KLMA 70102 folding → r 1120 2 fwd complex | cytoplasm | - | - | -
r_1120_2_rvs_complex_formation | KLMA 70102 folding → r 1120 2 rvs complex | cytoplasm | - | - | -
r_1121_2_complex_formation | KLMA 60413 folding → r 1121 2 complex | cytoplasm | - | - | -
r_1121_3_complex_formation | KLMA 60415 folding → r 1121 3 complex | cytoplasm | - | - | -
r_1122_complex_formation | KLMA 50536 folding → r 1122 complex | cytoplasm | - | - | -
r_1124_1_fwd_complex_formation | KLMA 60286 folding → r 1124 1 fwd complex | cytoplasm | - | - | -
r_1124_1_rvs_complex_formation | KLMA 60286 folding → r 1124 1 rvs complex | cytoplasm | - | - | -
r_1124_2_fwd_complex_formation | KLMA 80178 folding → r 1124 2 fwd complex | cytoplasm | - | - | -
r_1124_2_rvs_complex_formation | KLMA 80178 folding → r 1124 2 rvs complex | cytoplasm | - | - | -
r_1125_1_fwd_complex_formation | KLMA 60286 folding → r 1125 1 fwd complex | cytoplasm | - | - | -
r_1125_1_rvs_complex_formation | KLMA 60286 folding → r 1125 1 rvs complex | cytoplasm | - | - | -
r_1125_2_fwd_complex_formation | KLMA 80178 folding → r 1125 2 fwd complex | cytoplasm | - | - | -
r_1125_2_rvs_complex_formation | KLMA 80178 folding → r 1125 2 rvs complex | cytoplasm | - | - | -
r_1126_complex_formation | KLMA 30250 folding → r 1126 complex | cytoplasm | - | - | -
r_1127_complex_formation | KLMA 50217 folding → r 1127 complex | cytoplasm | - | - | -
r_1129_2_complex_formation | KLMA 20637 folding → r 1129 2 complex | cytoplasm | - | - | -
r_1130_2_complex_formation | KLMA 20637 folding → r 1130 2 complex | cytoplasm | - | - | -
r_1131_1_fwd_complex_formation | KLMA 20354 folding → r 1131 1 fwd complex | cytoplasm | - | - | -
r_1131_1_rvs_complex_formation | KLMA 20354 folding → r 1131 1 rvs complex | cytoplasm | - | - | -
r_1131_2_fwd_complex_formation | KLMA 80406 folding → r 1131 2 fwd complex | cytoplasm | - | - | -
r_1131_2_rvs_complex_formation | KLMA 80406 folding → r 1131 2 rvs complex | cytoplasm | - | - | -
r_1136_1_fwd_complex_formation | KLMA 40102 folding → r 1136 1 fwd complex | cytoplasm | - | - | -
r_1136_1_rvs_complex_formation | KLMA 40102 folding → r 1136 1 rvs complex | cytoplasm | - | - | -
r_1136_2_fwd_complex_formation | KLMA 40220 folding → r 1136 2 fwd complex | cytoplasm | - | - | -
r_1136_2_rvs_complex_formation | KLMA 40220 folding → r 1136 2 rvs complex | cytoplasm | - | - | -
r_1136_3_fwd_complex_formation | KLMA 80306 folding → r 1136 3 fwd complex | cytoplasm | - | - | -
r_1136_3_rvs_complex_formation | KLMA 80306 folding → r 1136 3 rvs complex | cytoplasm | - | - | -
r_1136_6_fwd_complex_formation | KLMA 50315 folding → r 1136 6 fwd complex | cytoplasm | - | - | -
r_1136_6_rvs_complex_formation | KLMA 50315 folding → r 1136 6 rvs complex | cytoplasm | - | - | -
r_1137_complex_formation | KLMA 40053 folding → r 1137 complex | cytoplasm | - | - | -
r_1138_3_complex_formation | KLMA 60439 folding → r 1138 3 complex | cytoplasm | - | - | -
r_1139_3_complex_formation | KLMA 60439 folding → r 1139 3 complex | cytoplasm | - | - | -
r_1141_1_fwd_complex_formation | KLMA 30088 folding → r 1141 1 fwd complex | cytoplasm | - | - | -
r_1141_1_rvs_complex_formation | KLMA 30088 folding → r 1141 1 rvs complex | cytoplasm | - | - | -
r_1141_2_fwd_complex_formation | KLMA 70312 folding → r 1141 2 fwd complex | cytoplasm | - | - | -
r_1141_2_rvs_complex_formation | KLMA 70312 folding → r 1141 2 rvs complex | cytoplasm | - | - | -
r_1142_complex_formation | KLMA 60279 folding → r 1142 complex | cytoplasm | - | - | -
r_1143_complex_formation | KLMA 30203 folding → r 1143 complex | cytoplasm | - | - | -
r_1144_complex_formation | KLMA 30203 folding → r 1144 complex | cytoplasm | - | - | -
r_1145_1_complex_formation | KLMA 40102 folding → r 1145 1 complex | cytoplasm | - | - | -
r_1145_2_complex_formation | KLMA 40220 folding → r 1145 2 complex | cytoplasm | - | - | -
r_1145_3_complex_formation | KLMA 80306 folding → r 1145 3 complex | cytoplasm | - | - | -
r_1145_6_complex_formation | KLMA 50315 folding → r 1145 6 complex | cytoplasm | - | - | -
r_1146_1_complex_formation | KLMA 40102 folding → r 1146 1 complex | cytoplasm | - | - | -
r_1146_2_complex_formation | KLMA 40220 folding → r 1146 2 complex | cytoplasm | - | - | -
r_1146_3_complex_formation | KLMA 80306 folding → r 1146 3 complex | cytoplasm | - | - | -
r_1146_6_complex_formation | KLMA 50315 folding → r 1146 6 complex | cytoplasm | - | - | -
r_1147_complex_formation | KLMA 80339 folding → r 1147 complex | cytoplasm | - | - | -
r_1148_1_complex_formation | KLMA 40102 folding → r 1148 1 complex | cytoplasm | - | - | -
r_1148_2_complex_formation | KLMA 40220 folding → r 1148 2 complex | cytoplasm | - | - | -
r_1148_3_complex_formation | KLMA 80306 folding → r 1148 3 complex | cytoplasm | - | - | -
r_1148_6_complex_formation | KLMA 50315 folding → r 1148 6 complex | cytoplasm | - | - | -
r_1149_1_complex_formation | KLMA 40102 folding → r 1149 1 complex | cytoplasm | - | - | -
r_1149_2_complex_formation | KLMA 40220 folding → r 1149 2 complex | cytoplasm | - | - | -
r_1149_3_complex_formation | KLMA 80306 folding → r 1149 3 complex | cytoplasm | - | - | -
r_1149_6_complex_formation | KLMA 50315 folding → r 1149 6 complex | cytoplasm | - | - | -
r_1150_complex_formation | KLMA 80339 folding → r 1150 complex | cytoplasm | - | - | -
r_1151_fwd_complex_formation | KLMA 20256 folding → r 1151 fwd complex | cytoplasm | - | - | -
r_1151_rvs_complex_formation | KLMA 20256 folding → r 1151 rvs complex | cytoplasm | - | - | -
r_1153_complex_formation | KLMA 40523 folding → r 1153 complex | cytoplasm | - | - | -
r_1154_complex_formation | KLMA 60412 folding → r 1154 complex | cytoplasm | - | - | -
r_1156_complex_formation | KLMA 30295 folding → r 1156 complex | cytoplasm | - | - | -
r_1157_1_complex_formation | KLMA 50258 folding → r 1157 1 complex | cytoplasm | - | - | -
r_1157_2_complex_formation | KLMA 50193 folding → r 1157 2 complex | cytoplasm | - | - | -
r_1158_fwd_complex_formation | KLMA 80142 folding → r 1158 fwd complex | cytoplasm | - | - | -
r_1158_rvs_complex_formation | KLMA 80142 folding → r 1158 rvs complex | cytoplasm | - | - | -
r_1159_1_fwd_complex_formation | KLMA 10458 folding → r 1159 1 fwd complex | cytoplasm | - | - | -
r_1159_1_rvs_complex_formation | KLMA 10458 folding → r 1159 1 rvs complex | cytoplasm | - | - | -
r_1159_2_fwd_complex_formation | KLMA 10592 folding → r 1159 2 fwd complex | cytoplasm | - | - | -
r_1159_2_rvs_complex_formation | KLMA 10592 folding → r 1159 2 rvs complex | cytoplasm | - | - | -
r_1160_complex_formation | KLMA 10783 folding → r 1160 complex | cytoplasm | - | - | -
r_1161_complex_formation | KLMA 10783 folding → r 1161 complex | cytoplasm | - | - | -
r_1163_complex_formation | KLMA 30295 folding → r 1163 complex | cytoplasm | - | - | -
r_1164_complex_formation | KLMA 30295 folding → r 1164 complex | cytoplasm | - | - | -
r_1165_complex_formation | KLMA 30295 folding → r 1165 complex | cytoplasm | - | - | -
r_1167_1_fwd_complex_formation | KLMA 30577 folding → r 1167 1 fwd complex | cytoplasm | - | - | -
r_1167_1_rvs_complex_formation | KLMA 30577 folding → r 1167 1 rvs complex | cytoplasm | - | - | -
r_1167_2_fwd_complex_formation | KLMA 40310 folding → r 1167 2 fwd complex | cytoplasm | - | - | -
r_1167_2_rvs_complex_formation | KLMA 40310 folding → r 1167 2 rvs complex | cytoplasm | - | - | -
r_1168_fwd_complex_formation | KLMA 30577 folding → r 1168 fwd complex | cytoplasm | - | - | -
r_1168_rvs_complex_formation | KLMA 30577 folding → r 1168 rvs complex | cytoplasm | - | - | -
r_1169_complex_formation | KLMA 30398 folding → r 1169 complex | cytoplasm | - | - | -
r_1170_complex_formation | KLMA 30009 folding → r 1170 complex | cytoplasm | - | - | -
r_1171_fwd_complex_formation | KLMA 70371 folding → r 1171 fwd complex | cytoplasm | - | - | -
r_1171_rvs_complex_formation | KLMA 70371 folding → r 1171 rvs complex | cytoplasm | - | - | -
r_1172_1_complex_formation | KLMA 60131 folding → r 1172 1 complex | cytoplasm | - | - | -
r_1175_1_fwd_complex_formation | KLMA 30088 folding → r 1175 1 fwd complex | cytoplasm | - | - | -
r_1175_1_rvs_complex_formation | KLMA 30088 folding → r 1175 1 rvs complex | cytoplasm | - | - | -
r_1175_2_fwd_complex_formation | KLMA 70312 folding → r 1175 2 fwd complex | cytoplasm | - | - | -
r_1175_2_rvs_complex_formation | KLMA 70312 folding → r 1175 2 rvs complex | cytoplasm | - | - | -
r_1180_2_complex_formation | KLMA 80301 folding → r 1180 2 complex | cytoplasm | - | - | -
r_1183_complex_formation | KLMA 20604 folding → r 1183 complex | cytoplasm | - | - | -
r_1184_complex_formation | KLMA 20604 folding → r 1184 complex | cytoplasm | - | - | -
r_1185_fwd_complex_formation | KLMA 40301 folding → r 1185 fwd complex | cytoplasm | - | - | -
r_1185_rvs_complex_formation | KLMA 40301 folding → r 1185 rvs complex | cytoplasm | - | - | -
r_1186_complex_formation | KLMA 20288 folding → r 1186 complex | cytoplasm | - | - | -
r_1187_complex_formation | KLMA 70044 folding → r 1187 complex | cytoplasm | - | - | -
r_1188_fwd_complex_formation | KLMA 60423 folding → r 1188 fwd complex | cytoplasm | - | - | -
r_1188_rvs_complex_formation | KLMA 60423 folding → r 1188 rvs complex | cytoplasm | - | - | -
r_1189_complex_formation | KLMA 30009 folding → r 1189 complex | cytoplasm | - | - | -
r_1190_fwd_complex_formation | KLMA 10683 folding → r 1190 fwd complex | cytoplasm | - | - | -
r_1190_rvs_complex_formation | KLMA 10683 folding → r 1190 rvs complex | cytoplasm | - | - | -
r_1195_complex_formation | KLMA 30024 folding → r 1195 complex | cytoplasm | - | - | -
r_1196_complex_formation | KLMA 30024 folding → r 1196 complex | cytoplasm | - | - | -
r_1197_complex_formation | KLMA 10677 folding → r 1197 complex | cytoplasm | - | - | -
r_1201_1_complex_formation | KLMA 30602 folding → r 1201 1 complex | cytoplasm | - | - | -
r_1201_2_complex_formation | KLMA 50533 folding → r 1201 2 complex | cytoplasm | - | - | -
r_1202_complex_formation | KLMA 60075 folding → r 1202 complex | cytoplasm | - | - | -
r_1205_1_complex_formation | KLMA 50315 folding → r 1205 1 complex | cytoplasm | - | - | -
r_1206_1_complex_formation | KLMA 50315 folding → r 1206 1 complex | cytoplasm | - | - | -
r_1207_fwd_complex_formation | KLMA 40290 folding → r 1207 fwd complex | cytoplasm | - | - | -
r_1207_rvs_complex_formation | KLMA 40290 folding → r 1207 rvs complex | cytoplasm | - | - | -
r_1208_fwd_complex_formation | KLMA 40290 folding → r 1208 fwd complex | cytoplasm | - | - | -
r_1208_rvs_complex_formation | KLMA 40290 folding → r 1208 rvs complex | cytoplasm | - | - | -
r_1211_complex_formation | KLMA 70371 folding → r 1211 complex | cytoplasm | - | - | -
r_1212_fwd_complex_formation | KLMA 70371 folding → r 1212 fwd complex | cytoplasm | - | - | -
r_1212_rvs_complex_formation | KLMA 70371 folding → r 1212 rvs complex | cytoplasm | - | - | -
r_1217_fwd_complex_formation | KLMA 80317 folding → r 1217 fwd complex | cytoplasm | - | - | -
r_1217_rvs_complex_formation | KLMA 80317 folding → r 1217 rvs complex | cytoplasm | - | - | -
r_1510_3_fwd_complex_formation | KLMA 20459 folding → r 1510 3 fwd complex | cytoplasm | - | - | -
r_1510_3_rvs_complex_formation | KLMA 20459 folding → r 1510 3 rvs complex | cytoplasm | - | - | -
r_1510_4_fwd_complex_formation | KLMA 80367 folding → r 1510 4 fwd complex | cytoplasm | - | - | -
r_1510_4_rvs_complex_formation | KLMA 80367 folding → r 1510 4 rvs complex | cytoplasm | - | - | -
r_1510_5_fwd_complex_formation | KLMA 50592 folding → r 1510 5 fwd complex | cytoplasm | - | - | -
r_1510_5_rvs_complex_formation | KLMA 50592 folding → r 1510 5 rvs complex | cytoplasm | - | - | -
r_1511_4_fwd_complex_formation | KLMA 20459 folding → r 1511 4 fwd complex | cytoplasm | - | - | -
r_1511_4_rvs_complex_formation | KLMA 20459 folding → r 1511 4 rvs complex | cytoplasm | - | - | -
r_1511_5_fwd_complex_formation | KLMA 80367 folding → r 1511 5 fwd complex | cytoplasm | - | - | -
r_1511_5_rvs_complex_formation | KLMA 80367 folding → r 1511 5 rvs complex | cytoplasm | - | - | -
r_1511_6_fwd_complex_formation | KLMA 50592 folding → r 1511 6 fwd complex | cytoplasm | - | - | -
r_1511_6_rvs_complex_formation | KLMA 50592 folding → r 1511 6 rvs complex | cytoplasm | - | - | -
r_1512_4_fwd_complex_formation | KLMA 20459 folding → r 1512 4 fwd complex | cytoplasm | - | - | -
r_1512_4_rvs_complex_formation | KLMA 20459 folding → r 1512 4 rvs complex | cytoplasm | - | - | -
r_1512_5_fwd_complex_formation | KLMA 80367 folding → r 1512 5 fwd complex | cytoplasm | - | - | -
r_1512_5_rvs_complex_formation | KLMA 80367 folding → r 1512 5 rvs complex | cytoplasm | - | - | -
r_1512_6_fwd_complex_formation | KLMA 50592 folding → r 1512 6 fwd complex | cytoplasm | - | - | -
r_1512_6_rvs_complex_formation | KLMA 50592 folding → r 1512 6 rvs complex | cytoplasm | - | - | -
r_1517_4_fwd_complex_formation | KLMA 20459 folding → r 1517 4 fwd complex | cytoplasm | - | - | -
r_1517_4_rvs_complex_formation | KLMA 20459 folding → r 1517 4 rvs complex | cytoplasm | - | - | -
r_1517_5_fwd_complex_formation | KLMA 80367 folding → r 1517 5 fwd complex | cytoplasm | - | - | -
r_1517_5_rvs_complex_formation | KLMA 80367 folding → r 1517 5 rvs complex | cytoplasm | - | - | -
r_1517_6_fwd_complex_formation | KLMA 50592 folding → r 1517 6 fwd complex | cytoplasm | - | - | -
r_1517_6_rvs_complex_formation | KLMA 50592 folding → r 1517 6 rvs complex | cytoplasm | - | - | -
r_1518_4_fwd_complex_formation | KLMA 20459 folding → r 1518 4 fwd complex | cytoplasm | - | - | -
r_1518_4_rvs_complex_formation | KLMA 20459 folding → r 1518 4 rvs complex | cytoplasm | - | - | -
r_1518_5_fwd_complex_formation | KLMA 80367 folding → r 1518 5 fwd complex | cytoplasm | - | - | -
r_1518_5_rvs_complex_formation | KLMA 80367 folding → r 1518 5 rvs complex | cytoplasm | - | - | -
r_1518_6_fwd_complex_formation | KLMA 50592 folding → r 1518 6 fwd complex | cytoplasm | - | - | -
r_1518_6_rvs_complex_formation | KLMA 50592 folding → r 1518 6 rvs complex | cytoplasm | - | - | -
r_1519_3_fwd_complex_formation | KLMA 20459 folding → r 1519 3 fwd complex | cytoplasm | - | - | -
r_1519_3_rvs_complex_formation | KLMA 20459 folding → r 1519 3 rvs complex | cytoplasm | - | - | -
r_1519_4_fwd_complex_formation | KLMA 80367 folding → r 1519 4 fwd complex | cytoplasm | - | - | -
r_1519_4_rvs_complex_formation | KLMA 80367 folding → r 1519 4 rvs complex | cytoplasm | - | - | -
r_1519_5_fwd_complex_formation | KLMA 50592 folding → r 1519 5 fwd complex | cytoplasm | - | - | -
r_1519_5_rvs_complex_formation | KLMA 50592 folding → r 1519 5 rvs complex | cytoplasm | - | - | -
r_1528_3_fwd_complex_formation | KLMA 20459 folding → r 1528 3 fwd complex | cytoplasm | - | - | -
r_1528_3_rvs_complex_formation | KLMA 20459 folding → r 1528 3 rvs complex | cytoplasm | - | - | -
r_1528_4_fwd_complex_formation | KLMA 80367 folding → r 1528 4 fwd complex | cytoplasm | - | - | -
r_1528_4_rvs_complex_formation | KLMA 80367 folding → r 1528 4 rvs complex | cytoplasm | - | - | -
r_1528_5_fwd_complex_formation | KLMA 50592 folding → r 1528 5 fwd complex | cytoplasm | - | - | -